One subsystem of Reduced_model_CF_ZeLa_P4_Bio146 (LewisLabUCSD/iCHO3K), a genome-scale metabolic model of an organism or community that the file does not name: 22 reactions and 28 genes.

reaction | equation | compartment | EC | gene rule | PMID
Aconitase (half-reaction A, Citrate hydro-lyase) | citrate ⇌ h2o + cis-aconitate | cytosol | 4.2.1.3 | Aco1 | -
Aconitase (half-reaction B, Isocitrate hydro-lyase) | isocitrate ⇌ h2o + cis-aconitate | cytosol | 4.2.1.3 | Aco1 | -
aconitase | citrate ⇌ isocitrate | cytosol | 4.2.1.3 | Aco1 | -
isocitrate dehydrogenase (NADP) | NADP+ + isocitrate ⇌ H+ + NADPH + oxalatosuccinate(3-) | cytosol | 1.1.1.42 | Idh1 or LOC100761102 | -
oxalosuccinate carboxy-lyase | H+ + oxalatosuccinate(3-) ⇌ 2-oxoglutarate + co2 | cytosol | 1.1.1.42 | Idh1 or LOC100761102 | -
isocitrate dehydrogenase (NADP) | NADP+ + isocitrate → 2-oxoglutarate + co2 + NADPH | cytosol | - | Idh1 or LOC100761102 | -
fumarase | fumarate + h2o ⇌ (s)-malate(2-) | cytosol | 4.2.1.2 | Fh | -
malate dehydrogenase | NAD+ + (s)-malate(2-) ⇌ H+ + NADH + oxaloacetate | cytosol | 1.1.1.299, 1.1.1.37 | Mdh1b or Mdh1 | -
Isocitrate dehydrogenase (NADP+) | isocitrate + NADP+ → 2-oxoglutarate + co2 + NADPH | peroxisome | 1.1.1.42 | Idh1 or LOC100761102 | -
Succinate:Ubiquinone Oxidoreductase | succinate + ubiquinone-10 → ubiquinol-10 + fumarate | mitochondrion | - | Sdha and Sdhb and Sdhc and Sdhd | -
fumarase, mitochondrial | h2o + fumarate ⇌ (s)-malate(2-) | mitochondrion | 4.2.1.2 | Fh | -
malate dehydrogenase, mitochondrial | NAD+ + (s)-malate(2-) ⇌ H+ + oxaloacetate + NADH | mitochondrion | 1.1.1.299, 1.1.1.37 | Mdh2 | -
citrate synthase | h2o + acetyl-coa + oxaloacetate → CoA + H+ + citrate | mitochondrion | 2.3.3.1, 2.3.3.16, 2.3.3.3 | Cs | -
Aconitase (half-reaction A, Citrate hydro-lyase) | citrate ⇌ h2o + cis-aconitate | mitochondrion | - | Aco2 | -
Aconitase (half-reaction B, Isocitrate hydro-lyase) | isocitrate ⇌ h2o + cis-aconitate | mitochondrion | - | Aco2 | -
Aconitate hydratase | citrate ⇌ isocitrate | mitochondrion | 4.2.1.3 | Aco2 | -
Isocitrate dehydrogenase (NAD+) | NAD+ + isocitrate → 2-oxoglutarate + NADH + co2 | mitochondrion | 1.1.1.286, 1.1.1.41 | (Idh3a and Idh3b and Idh3g) or LOC100772968 | -
2-oxoglutarate dehydrogenase | CoA + 2-oxoglutarate + NAD+ → NADH + co2 + succinyl-coa | mitochondrion | 1.2.1.52, 1.2.4.2, 1.8.1.4 | (Dld or LOC113833384) and Dlst and (Ogdh or Ogdhl) | -
Succinate--CoA ligase (GDP-forming) | CoA + succinate + gtp c10h12n5o14p3 ⇌ phosphate + succinyl-coa + gdp c10h12n5o11p2 | mitochondrion | 6.2.1.4 | Suclg1 and Suclg2 | -
Succinate--CoA ligase (ADP-forming) | CoA + succinate + atp c10h12n5o13p3 ⇌ adp c10h12n5o10p2 + phosphate + succinyl-coa | mitochondrion | 6.2.1.5 | Suclg1 and Sucla2 | -
Isocitrate dehydrogenase (NADP+) | NADP+ + isocitrate ⇌ 2-oxoglutarate + co2 + NADPH | mitochondrion | - | Idh2 or LOC100764431 | -
L-Alanine:2-oxoglutarate aminotransferase Glutamate metabolism / Alanine and aspartate metabolism EC:2.6.1.2 | l-alanine + 2-oxoglutarate ⇌ pyruvate + l-glutamate(1-) | mitochondrion | - | Gpt2 | -

Genes: Aco1, Aco2, Idh1, LOC100761102, Dld, LOC113833384, Dlst, Ogdh, Ogdhl, Cs, Fh, Idh3a, Idh3b, Idh3g, LOC100772968, Idh2, LOC100764431, Mdh1b, Mdh1, Mdh2, Gpt2, Sdha, Sdhb, Sdhc, Sdhd, Suclg1, Suclg2, Sucla2

Subsystem: CITRIC ACID CYCLE